851.301 (emmamglass/Bacterial_Pathogens_GENRE_Database): Glycolysis / Gluconeogenesis
Organism: Fusobacterium nucleatum
25 reactions and 26 genes.
The model file names no subsystems; reactions are grouped by the subsystem or pathway that their identifiers have in BiGG, VMH, KEGG or MetaCyc, so a group may be only a fragment of its pathway.
The model names genes by KEGG entries, such as fnu:FN0915. These are probably homologs, not this organism's own genes.

reaction | equation | compartment | EC | gene rule | PMID
rxn15363_c: Protein-N(pai)-phosphohistidine:sugar N(pai)-phosphotransferase | Protein N-pros-phosphohistidine + ALPHA-D-GLUCOSE <=> Protein histidine + 6-O-phosphonato-alpha-D-glucopyranose | cytosol | 2.7.1.69 | fnu:FN0915 | -
rxn06678_c: Protein-N(pai)-phosphohistidine:sugar N(pai)-phosphotransferase | Salicin + Protein N-pros-phosphohistidine <=> Salicin-6P + Protein histidine | cytosol | 2.7.1.69 | fnu:FN0915 | -
rxn06860_c: Protein-N(pai)-phosphohistidine:sugar N(pai)-phosphotransferase | Ursin + Protein N-pros-phosphohistidine <=> Arbutin-6P + Protein histidine | cytosol | 2.7.1.69 | fnu:FN0915 | -
rxn38359_c: ATP:alpha-D-glucose 6-phosphotransferase | ATP + ALPHA-D-GLUCOSE <=> ADP + H+ + 6-O-phosphonato-alpha-D-glucopyranose | cytosol | 2.7.1.1, 2.7.1.2 | bpw:WESB_1395 or myl:C3E77_01360 or fus:HMPREF0409_00426 | -
rxn38399_c: RXN-6182 | 6-O-phosphonato-alpha-D-glucopyranose <=> 6-O-phosphonato-beta-D-fructofuranose | cytosol | 5.3.1.9 | fus:HMPREF0409_02025 | -
rxn30665_c: D-fructose 1,6-diphosphatase | 1,6-di-O-phosphonato-beta-D-fructofuranose + H2O <=> 6-O-phosphonato-beta-D-fructofuranose + Phosphate | cytosol | 3.1.3.11 | fnt:HMPREF0405_00974 or fnu:FN1159 | -
rxn38004_c: 6-phosphofructokinase | ATP + 6-O-phosphonato-beta-D-fructofuranose <=> ADP + H+ + 1,6-di-O-phosphonato-beta-D-fructofuranose | cytosol | 2.7.1.11 | fnc:HMPREF0946_01975 | -
rxn38097_c: 1,6-Diphosphofructose aldolase | 1,6-di-O-phosphonato-beta-D-fructofuranose <=> Glycerone-phosphate + Glyceraldehyde3-phosphate | cytosol | 4.1.2.13 | fhw:RN87_10330 | -
rxn33035_c: Triosephosphate Isomerase | Glyceraldehyde3-phosphate <=> Glycerone-phosphate | cytosol | 5.3.1.1 | fhw:RN87_04920 | -
rxn38113_c: 3-phosphoglyceraldehyde dehydrogenase | NAD + Phosphate + Glyceraldehyde3-phosphate <=> 1,3-Bisphospho-D-glycerate + NADH + H+ | cytosol | 1.2.1.12, 1.2.1.59 | fhw:RN87_09270 | -
rxn38257_c: 3-PGK | ATP + 3-Phosphoglycerate <=> ADP + 1,3-Bisphospho-D-glycerate | cytosol | 2.7.2.3 | fnu:FN0654 | -
rxn34240_c: (S)-Lactate:NAD+ oxidoreductase | L-Lactate + NAD <=> NADH + Pyruvate + H+ | cytosol | 1.1.1.27 | fne:FSDG_00831 | -
rxn35453_c: pyruvate synthase | 2 Oxidizedferredoxin + CoA + Pyruvate <=> 2 Reducedferredoxin + CO2 + Acetyl-CoA + H+ | cytosol | 1.2.7.-, 1.2.7.1 | fhw:RN87_08925 or fhw:RN87_04680 | -
rxn31361_c: pyruvate dehydrogenase E1 component alpha subunit | Pyruvate + TPP + H+ => CO2 + 2-Hydroxyethyl-ThPP | cytosol | 1.2.4.1, 2.2.1.6, 4.1.1.1 | fhw:RN87_01985 or fhw:RN87_01990 | -
rxn35242_c: ATP:pyruvate 2-O-phosphotransferase | ADP + Phosphoenolpyruvate + H+ <=> ATP + Pyruvate | cytosol | 2.7.1.40 | fhw:RN87_03280 | -
rxn33867_c: Phosphoglucomutase | Glucose-1-phosphate <=> D-glucose-6-phosphate | cytosol | 5.4.2.2, 5.4.2.5 | fhw:RN87_05820 or scou:SCORR_v1c07590 | -
rxn34220_c: Glucose-6-Phosphate Isomerase | D-glucose-6-phosphate <=> beta-D-Glucose 6-phosphate | cytosol | 5.1.3.15, 5.3.1.9 | fus:HMPREF0409_02025 | -
rxn33404_c: Glucokinase | beta-D-Glucose + ATP <=> beta-D-Glucose 6-phosphate + ADP + H+ | cytosol | 2.7.1.1, 2.7.1.2 | bpw:WESB_1395 or myl:C3E77_01360 or fus:HMPREF0409_00426 | -
rxn33486_c: Glucose-6-Phosphate Isomerase | beta-D-Glucose 6-phosphate <=> D-fructose-6-phosphate | cytosol | 5.3.1.9 | fus:HMPREF0409_02025 | -
rxn38034_c: ALCOHOL-DEHYDROG-RXN | Ethanol + NAD <=> NADH + H+ + Acetaldehyde | cytosol | 1.1.1.1, 1.1.1.71 | rpc:RPC_2974 | -
rxn31362_c: Aldehyde Dehydrogenase, Putative (Aldh) | H2O + NAD + Acetaldehyde <=> NADH + Acetate + 2 H+ | cytosol | 1.2.1.3, 1.2.1.5 | fhw:RN87_05310 | -
rxn35519_c: ATP:oxaloacetate carboxy-lyase (transphosphorylating) | ATP + Oxaloacetate <=> ADP + CO2 + Phosphoenolpyruvate | cytosol | 4.1.1.49 | fhw:RN87_08920 | -
rxn37953_c: 14-3-2-protein | 2-Phospho-D-glycerate <=> H2O + Phosphoenolpyruvate | cytosol | 4.2.1.11 | fhw:RN87_03285 | -
rxn34185_c: Aldose 1-epimerase | D-Glucose <=> beta-D-Glucose | cytosol | 5.1.3.3 | fhw:RN87_01035 | -
rxn35234_c: 2-Phospho-D-glycerate 2,3-phosphomutase | 3-Phosphoglycerate <=> 2-Phospho-D-glycerate | cytosol | 5.4.2.1, 5.4.2.11, 5.4.2.12 | fhw:RN87_06530 | -

Genes: fnu:FN0915, fhw:RN87_08925, fhw:RN87_04680, fnt:HMPREF0405_00974, fnu:FN1159, fne:FSDG_00831, bpw:WESB_1395, myl:C3E77_01360, fus:HMPREF0409_00426, fnc:HMPREF0946_01975, fhw:RN87_05820, scou:SCORR_v1c07590, rpc:RPC_2974, fhw:RN87_08920, fhw:RN87_03285, fhw:RN87_01985, fhw:RN87_01990, fhw:RN87_05310, fhw:RN87_10330, fhw:RN87_01035, fus:HMPREF0409_02025, fhw:RN87_09270, fhw:RN87_06530, fnu:FN0654, fhw:RN87_03280, fhw:RN87_04920